tarmodelcandida only guolv (hongzhonglu/AlphaGEM): Cysteine and methionine metabolism
Organism: an organism or community that the file does not name
31 reactions and 25 genes.

1. 5'-methylthioadenosine phosphorylase, EC 2.4.2.28
   5'-S-methyl-5'-thioadenosine + phosphate → adenine + S-methyl-5-thio-alpha-D-ribose 1-phosphate  (cytosol)
   Genes: Q59ST1
   Evidence: PMID 14506228

2. 5-methylthioribose-1-phosphate isomerase
   S-methyl-5-thio-alpha-D-ribose 1-phosphate ⇌ S-methyl-5-thio-D-ribulose 1-phosphate  (cytosol)
   Genes: Q5AD59
   Evidence: PMID 14506228

3. 5-methylthio-5-deoxy-D-ribulose 1-phosphate dehydratase
   S-methyl-5-thio-D-ribulose 1-phosphate → 5-(methylsulfanyl)-2,3-dioxopentyl phosphate + H2O  (cytosol)
   Genes: Q5AG73
   Evidence: PMID 14506228
   Note: MetaNetX ID curated (PR #220)

4. 2,3-diketo-5-methylthio-1-phosphopentane degradation reaction, EC 1.13.11.54, 3.1.3.77
   5-(methylsulfanyl)-2,3-dioxopentyl phosphate + 3 H2O → 4-methylthio-2-oxobutanoate + formate + 6 H+ + phosphate  (cytosol)
   Genes: Q5AM80 and Q59WJ5
   Evidence: PMID 14506228

5. 2-keto-4-methylthiobutyrate transamination
   4-methylthio-2-oxobutanoate + L-glutamate → 2-oxoglutarate + L-methionine  (cytosol)
   Genes: A0A1D8PH42 or A0A1D8PG20 or A0A1D8PMC5
   Evidence: PMID 14506228

6. 2-aminobutanoate:2-oxoglutarate aminotransferase, EC 2.6.1.42
   2-oxobutanoate + L-glutamate ⇌ 2-oxoglutarate + 2-aminobutanoate  (cytosol)
   Note: added after the Biolog update (PR #149); 2-aminobutanoate_N Source

7. methionine adenosyltransferase, EC 2.5.1.6
   ATP + H2O + L-methionine → diphosphate + phosphate + S-adenosyl-L-methionine  (cytosol)
   Genes: A0A1D8PF68
   Evidence: PMID 194884

8. diphthine synthase, EC 2.1.1.314
   2-(3-amino-3-carboxypropyl)-L-histidine + S-adenosyl-L-methionine → 2-[3-carboxy-3-(methylammonio)propyl]-L-histidine + H+ + S-adenosyl-L-homocysteine  (cytosol)
   Genes: P0CU37
   Evidence: PMID 1508200

9. adenosylhomocysteinase, EC 3.3.1.1
   H2O + S-adenosyl-L-homocysteine → adenosine + L-homocysteine  (cytosol)
   Genes: P83783
   Evidence: PMID 15556636

10. 5-methyltetrahydropteroyltriglutamate-homocysteine S-methyltransferase, EC 2.1.1.14
   5-methyltetrahydropteroyltri-L-glutamic acid + L-homocysteine → L-methionine + tetrahydropteroyltri-L-glutamic acid  (cytosol)
   Genes: P82610
   Evidence: PMID 3542720

11. L-methionine:thioredoxin-disulfide S-oxidoreductase, EC 1.8.4.11
   H2O + L-methionine + TRX1 disulphide ⇌ H+ + TRX1 + L-methionine (S)-S-oxide  (cytosol)
   Genes: Q5AD39
   Note: added after new annotation (PR #142) | alternative MetaNetX ID MNXR139547 (PR #220) | model.S(601,3553) curated (PR #222)

12. L-methionine:oxidized-thioredoxin S-oxidoreductase, EC 1.8.4.14
   H2O + L-methionine + TRX1 disulphide ⇌ H+ + TRX1 + L-Methionine S-oxide  (cytosol)
   Genes: A0A1D8PPZ9
   Note: added after new annotation (PR #142) | model.S(601,3569) curated (PR #222)

13. N-Acyl-Aliphatic-L-Amino Acid Amidohydrolase, EC 3.5.1.14
   H2O + N(alpha)-acetyl-L-methionine ⇌ acetate + L-methionine  (cytosol)
   Note: added after the Biolog update (PR #149); N(alpha)-acetyl-L-methionine_S Source

14. homocysteine S-methyltransferase, EC 2.1.1.10
   L-homocysteine + S-adenosyl-L-methionine → H+ + L-methionine + S-adenosyl-L-homocysteine  (cytosol)
   Genes: A0A1D8PEB0
   Evidence: PMID 11013242

15. methionine synthase, EC 2.1.1.14
   5-methyltetrahydrofolate + L-homocysteine → L-methionine + THF  (cytosol)
   Genes: P82610
   Evidence: PMID 16083849
   Note: model.S(601,584) curated (PR #222)

16. O4-succinyl-L-homoserine:hydrogen sulfide S-(3-amino-3-carboxypropyl)transferase; O-succinyl-L-homoserine succinate-lyase (adding hydrogen sulfide), EC 2.5.1.-, 2.5.1.48
   hydrogen sulfide + O-succinyl-L-homoserine ⇌ L-homocysteine + succinate  (cytosol)
   Genes: A0A1D8PD47
   Note: added after the Biolog update (PR #149); rhea:27826;L-methionine_N Source

17. O-succinylhomoserine lyase (L-cysteine), EC 4.4.1.1
   L-cysteine + O-succinyl-L-homoserine ⇌ H+ + L-cystathionine + succinate  (cytosol)
   Genes: A0A1D8PD47 or Q5A362
   Evidence: PMID 8511969

18. cystathionine b-lyase, EC 4.4.1.8
   H2O + L-cystathionine → ammonium + L-homocysteine + pyruvate  (cytosol)
   Genes: Q5ACX5
   Evidence: PMID 10922376

19. cystathionine g-lyase, EC 4.4.1.1
   H2O + L-cystathionine → 2-oxobutanoate + ammonium + L-cysteine  (cytosol)
   Genes: Q5A362
   Evidence: PMID 1577698

20. cystathionine gamma-synthase, EC 2.5.1.48
   L-cysteine + O-acetyl-L-homoserine → acetate + H+ + L-cystathionine  (cytosol)
   Genes: A0A1D8PD47
   Evidence: PMID 10821189

21. Amino-Acid N-Acetyltransferase
   CoA + H+ + N-acetyl-L-cysteine ⇌ acetyl-CoA + L-cysteine  (cytosol)
   Note: added after the Biolog update (PR #149); bigg:RE2223M;N-acetyl-L-cysteine_S Source

22. homoserine O-trans-acetylase, EC 2.3.1.31
   acetyl-CoA + L-homoserine → CoA + O-acetyl-L-homoserine  (cytosol)
   Genes: A0A1D8PFA3
   Evidence: PMID 16232856

23. O-acetylhomoserine (thiol)-lyase, EC 2.5.1.47, 2.5.1.49
   methanethiol + O-acetyl-L-homoserine → acetate + H+ + L-methionine  (cytosol)
   Genes: Q59US5
   Evidence: PMID 15042590

24. O-acetylhomoserine (thiol)-lyase, EC 2.5.1.47, 2.5.1.49
   hydrogen sulfide + O-acetyl-L-homoserine → acetate + L-homocysteine  (cytosol)
   Genes: Q59US5
   Evidence: PMID 15042590
   Note: model.S(601,655) curated (PR #222)

25. serine O-acetyltransferase
   acetyl-CoA + L-serine → CoA + O-acetyl-L-serine  (cytosol)
   Genes: A0A1D8PU80 and A0A1D8PNA3 and A0A1D8PSM5
   Evidence: PMID 8335636

26. cysteine synthase, EC 2.5.1.47, 2.5.1.49
   hydrogen sulfide + O-acetyl-L-serine → acetate + L-cysteine  (cytosol)
   Genes: Q59US5
   Evidence: PMID 21623372, 7765825
   Note: model.S(601,277) curated (PR #222)

27. O3-acetyl-L-serine:hydrogen-sulfide 2-amino-2-carboxyethyltransferase; O3-acetyl-L-serine acetate-lyase (adding hydrogen sulfide), EC 2.5.1.47
   O-acetyl-L-serine + hydrogen sulfide ⇌ acetate + L-cysteine  (mitochondrion)
   Genes: A0A1D8PQ13
   Note: added after new annotation (PR #142)

28. O-Succinyl-L-homoserine succinate-lyase (deaminating; 2-oxobutanoate-forming), EC 2.5.1.48
   H2O + O-succinyl-L-homoserine → 2-oxobutanoate + ammonium + H+ + succinate  (cytosol)
   Genes: A0A1D8PD47
   Note: added after new annotation (PR #142) | rxnDirection curated (PR #227)

29. Iron sulfur cluster assembly protein 2, mitochondrial (Iron sulfur cluster scaffold protein 2)
   S-sulfanyl-[L-cysteine desulfurase] + [disordered-form [Fe-S] cluster scaffold protein] → S-sulfanyl-[cysteine desulfurase]-[disordered-form scaffold protein] complex  (mitochondrion)
   Genes: Q5AGZ0
   Note: added after new annotation (PR #142)

30. 3-Sulfino-L-alanine 4-carboxy-lyase, EC 3.13.1.-
   H2O + 3-sulfino-L-alanine → H+ + L-alanine + sulphite  (cytosol)
   Note: added after the Biolog update (PR #149); rhea:28278;3-sulfino-L-alanine_S Source | model.S(601,3735) curated (PR #222)

31. L-cysteate bisulfite-lyase (deaminating), EC 4.4.1.25
   H2O + L-cysteate → ammonium + H+ + pyruvate + sulphite  (cytosol)
   Note: added after the Biolog update (PR #149); rhea:13441;L-cysteate_S Source | model.S(601,3772) curated (PR #222)

Genes: Q5AM80, Q59WJ5, A0A1D8PH42, A0A1D8PG20, A0A1D8PMC5, Q59ST1, P82610, Q5AG73, Q5AD59, P83783, Q5ACX5, Q5A362, A0A1D8PD47, Q59US5, P0CU37, A0A1D8PEB0, A0A1D8PFA3, A0A1D8PF68, A0A1D8PU80, A0A1D8PNA3, A0A1D8PSM5, Q5AD39, A0A1D8PPZ9, A0A1D8PQ13, Q5AGZ0